A KEGG organism pathway
Organism: Variovorax sp. PAMC28562 (Prokaryotes > Bacteria > Betaproteobacteria > Variovorax)
Derived from the reference map by orthology, which does not show that the pathway is active here.

Reactions
- Formamide => Ammonia. Formamide + H2O <=> Formate + Ammonia (R00524, EC 3.5.1.49). Catalysed by formamidase: H7F36_06610, H7F36_20005.
- alpha-Aminopropiononitrile => Alanine. alpha-Aminopropiononitrile + 2 H2O <=> Alanine + Ammonia (R03542, EC 3.5.5.1). Catalysed by nitrilase: H7F36_01730, H7F36_21340.
- gamma-Amino-gamma-cyanobutanoate => Glutamate. gamma-Amino-gamma-cyanobutanoate + 2 H2O <=> Glutamate + Ammonia (R01887, EC 3.5.5.1). Catalysed by nitrilase: H7F36_01730, H7F36_21340.
- L-Asparagine => L-Aspartate. L-Asparagine + H2O <=> L-Aspartate + Ammonia (R00485, EC 3.5.1.1). Catalysed by L-asparaginase: H7F36_18585.
- 3-Cyano-L-alanine => gamma-Glutamyl-beta-cyanoalanine. 3-Cyano-L-alanine + L-Glutamate <=> gamma-Glutamyl-beta-cyanoalanine + H2O (R03970, EC 2.3.2.2). Catalysed by gamma-glutamyltranspeptidase / glutathione hydrolase: H7F36_00525, ggt (H7F36_12225).
- 3-Aminopropiononitrile => gamma-Glutamyl-beta-aminopropiononitrile. 3-Aminopropiononitrile + L-Glutamate <=> gamma-Glutamyl-beta-aminopropiononitrile + H2O (R03971, EC 2.3.2.2). Catalysed by gamma-glutamyltranspeptidase / glutathione hydrolase: H7F36_00525, ggt.
- Dhurrin => (S)-4-Hydroxymandelonitrile. Dhurrin + H2O <=> (S)-4-Hydroxymandelonitrile + beta-D-Glucose (R10035, EC 3.2.1.21). Catalysed by beta-glucosidase: bglX (H7F36_15025).
- Glycine <=> L-Serine. 5,10-Methylenetetrahydrofolate + Glycine + H2O <=> Tetrahydrofolate + L-Serine (R00945, EC 2.1.2.1). Catalysed by glycine hydroxymethyltransferase: H7F36_19725.
- Prunasin => Mandelonitrile. Prunasin + H2O <=> Mandelonitrile + D-Glucose (R02558, EC 3.2.1.21). Catalysed by beta-glucosidase: bglX.
- Amygdalin => Prunasin. Prunasin + D-Glucose <=> Amygdalin + H2O (R02985, EC 3.2.1.21). Catalysed by beta-glucosidase: bglX.
- Lotaustralin => (2R)-2-Hydroxy-2-methylbutanenitrile. Lotaustralin + H2O <=> (2R)-2-Hydroxy-2-methylbutanenitrile + beta-D-Glucose (R10039, EC 3.2.1.21). Catalysed by beta-glucosidase: bglX.
- Linamarin => Acetone cyanohydrin. Linamarin + H2O <=> Acetone cyanohydrin + beta-D-Glucose (R10040, EC 3.2.1.21). Catalysed by beta-glucosidase: bglX.

The pathway described above: Cyanoamino acid metabolism - Variovorax sp. PAMC28562
KEGG pathway vax00460
Class: Metabolism > Metabolism of other amino acids
